One subsystem of 2014005.0 (lanl/friendlyNets), a genome-scale metabolic model of Bacillus sp. FJAT-44742: 11 reactions and 17 genes.
The model file names no subsystems; reactions are grouped by the subsystem or pathway that their identifiers have in BiGG, VMH, KEGG or MetaCyc, so a group may be only a fragment of its pathway.

- L-histidinol-phosphate + 2-Oxoglutarate <-> imidazole acetol-phosphate + L-Glutamate in the cytosol. 5-Amino-2-oxopentanoate:2-oxoglutarate aminotransferase (EC 2.6.1.9), encoded by WP_100398558.1 and WP_100398558.1.
- ATP + PRPP -> Phosphoribosyl-ATP + PPi + H+ in the cytosol. 1-(5-phospho-D-ribosyl)-ATP:diphosphate phospho-alpha-D-ribosyl-transferase (EC 2.4.2.17), encoded by WP_100400202.1 or WP_054636827.1.
- H2O + Phosphoribosyl-ATP -> PPi + 2 H+ + Phosphoribosyl-AMP in the cytosol. Phosphoribosyl-ATP pyrophosphohydrolase (EC 3.6.1.31), encoded by WP_100400196.1.
- Phosphoribosyl-AMP + H2O <-> phosphoribosylformiminoaicar-phosphate in the cytosol. 1-(5-phospho-D-ribosyl)-AMP 1,6-hydrolase (EC 3.5.4.19), encoded by WP_100400196.1.
- H+ + phosphoribosylformiminoaicar-phosphate <-> phosphoribulosylformimino-AICAR-phosphate in the cytosol. N-(5'-Phospho-D-ribosylformimino)-5-amino-1- (5''-phospho-D-ribosyl)-4-imidazolecarboxamide ketol-isomerase (EC 5.3.1.16), encoded by WP_100400198.1.
- L-Glutamine + phosphoribulosylformimino-AICAR-phosphate -> D-erythro-imidazol-glycerol-phosphate + L-Glutamate + 2 H+ + AICAR in the cytosol. Imidazole-glycerol-3-phosphate synthase (EC 2.4.2.-, 4.1.3.-, 4.3.2.10), encoded by WP_100400197.1 or WP_100400199.1.
- D-erythro-imidazol-glycerol-phosphate -> H2O + imidazole acetol-phosphate in the cytosol. D-erythro-1-(Imidazol-4-yl)glycerol 3-phosphate hydro-lyase (EC 4.2.1.19), encoded by WP_100400200.1.
- H2O + L-histidinol-phosphate -> L-Histidinol + Phosphate in the cytosol. L-Histidinol-phosphate phosphohydrolase (EC 3.1.3.15), encoded by WP_100399890.1.
- NAD + L-Histidinol <-> L-Histidinal + NADH + H+ in the cytosol. L-Histidinol:NAD+ oxidoreductase (EC 1.1.1.23), encoded by WP_100400201.1.
- H2O + NAD + L-Histidinal -> L-Histidine + NADH + 2 H+ in the cytosol. L-Histidinal:NAD+ oxidoreductase (EC 1.1.1.23), encoded by WP_100400201.1.
- Imidazole acetaldehyde + H2O + NAD -> 4-Imidazoleacetate + NADH + 2 H+ in the cytosol. Imidazole acetaldehyde:NAD+ oxidoreductase (EC 1.2.1.3), encoded by WP_100400394.1 or WP_100398758.1 or WP_100398624.1 or WP_100398851.1 or WP_100397955.1 or WP_100397854.1 or WP_269799440.1.

Subsystem: Histidine metabolism